One subsystem of P_copri_DSM18205 (cumbof/muODE), a genome-scale metabolic model of an organism or community that the file does not name: 6 reactions and 1 gene.

reaction | equation | compartment | EC | gene rule | PMID
Isocitrate:NAD+ oxidoreductase (decarboxylating) | NAD + Isocitrate → CO2 + 2-Oxoglutarate + NADH | cytosol | 1.1.1.87, 1.1.1.286 | NZ_GG662014_1_635 | -
(1R,2S)-1-hydroxybutane-1,2,4-tricarboxylate:NAD+ oxidoreductase (decarboxylating) | NAD + Homoisocitrate → CO2 + NADH + 2-Oxoadipate | cytosol | 1.1.1.87, 1.1.1.286 | NZ_GG662014_1_635 | -
(1R,2S)-1-hydroxybutane-1,2,4-tricarboxylate:NAD+ oxidoreductase (decarboxylating) | NAD + Homoisocitrate ⇌ H+ + NADH + Oxaloglutarate | cytosol | 1.1.1.87, 1.1.1.286 | NZ_GG662014_1_635 | -
(1R,2S)-1-hydroxybutane-1,2,4-tricarboxylate:NAD+ oxidoreductase (decarboxylating) | H+ + Oxaloglutarate → CO2 + 2-Oxoadipate | cytosol | 1.1.1.87, 1.1.1.286 | NZ_GG662014_1_635 | -
Isocitrate:NAD+ oxidoreductase (decarboxylating) | NAD + D-threo-Isocitric acid → CO2 + 2-Oxoglutarate + NADH | cytosol | 1.1.1.87, 1.1.1.286 | NZ_GG662014_1_635 | -
Isocitrate:NAD+ oxidoreductase (decarboxylating) | NAD + D-erythro-Isocitric acid → CO2 + 2-Oxoglutarate + NADH | cytosol | 1.1.1.87, 1.1.1.286 | NZ_GG662014_1_635 | -

Subsystem: coenzyme B biosynthesis